# Cardiolipin Biosynthesis CL(12:0/i-13:0/i-17:0/i-18:0) (SMP0267852)

Organism: Mus musculus
Category: Metabolite Pathway / Metabolic

## Summary
Cardiolipin (CL) is an important component of the inner mitochondrial membrane where it constitutes about 20% of the total lipid composition. It is essential for the optimal function of numerous enzymes that are involved in mitochondrial energy metabolism (Wikipedia). Cardiolipin biosynthesis occurs mainly in the mitochondria, but there also exists an alternative synthesis route for CDP-diacylglycerol that takes place in the endoplasmic reticulum. This second route may supplement this pathway. All membrane-localized enzymes are coloured dark green in the image. First, dihydroxyacetone phosphate (or glycerone phosphate) from glycolysis is used by the cytosolic enzyme glycerol-3-phosphate dehydrogenase [NAD(+)] to synthesize sn-glycerol 3-phosphate. Second, the mitochondrial outer membrane enzyme glycerol-3-phosphate acyltransferase esterifies an acyl-group to the sn-1 position of sn-glycerol 3-phosphate to form 1-acyl-sn-glycerol 3-phosphate (lysophosphatidic acid or LPA). Third, the enzyme 1-acyl-sn-glycerol-3-phosphate acyltransferase converts LPA into phosphatidic acid (PA or 1,2-diacyl-sn-glycerol 3-phosphate) by esterifying an acyl-group to the sn-2 position of the glycerol backbone. PA is then transferred to the inner mitochondrial membrane to continue cardiolipin synthesis. Fourth, magnesium-dependent phosphatidate cytidylyltransferase catalyzes the conversion of PA into CDP-diacylglycerol. Fifth, CDP-diacylglycerol--glycerol-3-phosphate 3-phosphatidyltransferase synthesizes phosphatidylglycerophosphate (PGP). Sixth, phosphatidylglycerophosphatase and protein-tyrosine phosphatase dephosphorylates PGP to form phosphatidylglycerol (PG). Last, cardiolipin synthase catalyzes the synthesis of cardiolipin by transferring a phosphatidyl group from a second CDP-diacylglycerol to PG. It requires a divalent metal cation cofactor.

## References
PMID 3027100, PMID 3755721, PMID 3015943, PMID 1721057, PMID 16682971, PMID 16141072